Cysteine and methionine metabolism in Desulfovibrio fairfieldensis (metagenomic species pangenome msp_0295)
Subsystem of Gut microbiome atlas model msp_0295, a genome-scale metabolic model of Desulfovibrio fairfieldensis (metagenomic species pangenome msp_0295). It holds 23 reactions.
The model file names no subsystems; reactions are grouped by the subsystem or pathway that their identifiers have in BiGG, VMH, KEGG or MetaCyc, so a group may be only a fragment of its pathway.

- Acetyl-CoA + L-Serine → CoA + O-Acetyl-L-serine in the cytosol. serine O-acetyltransferase (EC 2.3.1.30), no gene assigned.
- H2S + O-Acetyl-L-serine → Acetate + H+ + L-Cysteine in the cytosol. O3-Acetyl-L-serine acetate-lyase (adding hydrogen sulfide) (EC 2.5.1.47, 2.5.1.65, 4.2.99.8), no gene assigned.
- H2O + L-Cysteine → NH3 + Pyruvate + H2S in the cytosol. L-Cysteine L-homocysteine-lyase (deaminating) (EC 4.1.99.1, 4.4.1.1, 4.4.1.8), no gene assigned.
- H2O + L-Cystine ⇌ NH3 + Pyruvate + Thiocysteine in the cytosol. L-Cystine Lysteine-lyase (deaminating) (EC 4.4.1.1, 4.4.1.8), no gene assigned.
- 3-Sulfolactate ⇌ Pyruvate + Sulfite in the cytosol. 3-sulfolactate bisulfite-lyase (EC 4.4.1.24), no gene assigned.
- H2S + O-Acetyl-L-homoserine → Acetate + H+ + Homocysteine in the cytosol. O-Acetyl-L-homoserine acetate-lyase (adding methanethiol) (EC 2.5.1.49, 4.2.99.8, 4.2.99.10), no gene assigned.
- Adenosine + Homocysteine → H2O + S-Adenosyl-homocysteine in the cytosol. S-Adenosyl-L-homocysteine hydrolase (EC 3.3.1.1), no gene assigned.
- H2O + S-Adenosyl-homocysteine ⇌ Adenine + S-Ribosylhomocysteine in the cytosol. S-Adenosyl-L-homocysteine homocysteinylribohydrolase (EC 3.2.2.9), no gene assigned.
- H2O + 5-Methylthioadenosine ⇌ Adenine + 5-Methylthio-D-ribose in the cytosol. Methylthioadenosine methylthioribohydrolase (EC 3.2.2.16, 3.2.2.9), no gene assigned.
- 5-Methyltetrahydrofolate + Homocysteine → L-Methionine + Tetrahydrofolate in the cytosol. 5-Methyltetrahydrofolate:L-homocysteine S-methyltransferase (EC 2.1.1.13, 2.1.1.14), no gene assigned.
- H2O + ATP + L-Methionine ⇌ Phosphate + PPi + S-Adenosyl-L-methionine in the cytosol. ATP:L-methione S-adenosyltransferase (EC 2.5.1.6), no gene assigned.
- S-Adenosyl-L-methionine + DNA cytosine → S-Adenosyl-homocysteine + H+ + DNA 5-methylcytosine in the cytosol. S-Adenosyl-L-methionine:DNA (cytosine-5-)-methyltransferase (EC 2.1.1.37), no gene assigned.
- 5-Methyltetrahydropteroyltri-L-glutamate + Homocysteine → L-Methionine + Tetrahydropteroyltri-L-glutamate in the cytosol. 5-Methyltetrahydropteroyltri-L-glutamate:L-homocysteine (EC 2.1.1.14), no gene assigned.
- 2-Oxoglutarate + L-Cysteine ⇌ L-Glutamate + Mercaptopyruvate in the cytosol. L-Cysteine:2-oxoglutarate aminotransferase (EC 2.6.1.3, 2.6.1.1), no gene assigned.
- 2-Oxoglutarate + L-Cysteate ⇌ L-Glutamate + 3-Sulfopyruvate in the cytosol. L-Cysteate:2-oxoglutarate aminotransferase (EC 2.6.1.1), no gene assigned.
- L-Glutamate + 3-Sulfinopyruvate → 2-Oxoglutarate + 3-Sulfinoalanine in the cytosol. 3-Sulfino-L-alanine:2-oxoglutarate aminotransferase (EC 2.6.1.1), no gene assigned.
- L-Serine ⇌ H2O + Dehydroalanine in the cytosol. L-Serine hydro-lyase (deaminating) (EC 4.3.1.17), no gene assigned.
- Acetyl-CoA + L-Homoserine → CoA + O-Acetyl-L-homoserine in the cytosol. Acetyl-CoA:L-homoserine O-acetyltransferase (EC 2.3.1.31), no gene assigned.
- H2S2O3 + O-Acetyl-L-homoserine + trdrd → Acetate + Sulfite + Homocysteine + trdox in the cytosol. O-Acetyl-L-homoserine acetate-lyase (adding methanethiol) (EC 2.5.1.49), no gene assigned.
- Succinyl-CoA + L-Homoserine → CoA + O-Succinyl-L-homoserine in the cytosol. Succinyl-CoA:L-homoserine O-succinyltransferase (EC 2.3.1.46), no gene assigned.
- H2O + D-Cysteine → NH3 + Pyruvate + H2S in the cytosol. D-Cysteine sulfide-lyase (deaminating) (EC 4.4.1.15), no gene assigned.
- Putrescine + S-Adenosylmethioninamine → H+ + 5-Methylthioadenosine + Spermidine in the cytosol. S-Adenosylmethioninamine:putrescine 3-aminopropyltransferase (EC 2.5.1.16), no gene assigned.
- Spermidine + S-Adenosylmethioninamine → H+ + 5-Methylthioadenosine + Spermine in the cytosol. S-Adenosylmethioninamine:putrescine 3-aminopropyltransferase (EC 2.5.1.16, 2.5.1.22), no gene assigned.